# Metabolic pathways - Halomonas binhaiensis (part 8 of 9)
KEGG pathway hbh01100
Organism: Halomonas binhaiensis (Prokaryotes > Bacteria > other Gammaproteobacteria > Halomonas)
Derived from the reference map by orthology, which does not show that the pathway is active here.

Further reactions
  UDP-N-acetylmuramoyl-L-alanyl-gamma-D-glutamyl-meso-2,6-diaminopimelate <=> UDP-N-acetylmuramoyl-L-alanyl-D-glutamyl-6-carboxy-L-lysyl-D-alanyl-D-alanine. ATP + UDP-N-acetylmuramoyl-L-alanyl-gamma-D-glutamyl-meso-2,6-diaminopimelate + D-Alanyl-D-alanine <=> ADP + Orthophosphate + UDP-N-acetylmuramoyl-L-alanyl-D-glutamyl-6-carboxy-L-lysyl-D-alanyl-D-alanine (R04617, EC 6.3.2.10). Catalysed by UDP-N-acetylmuramoyl-tripeptide--D-alanyl-D-alanine ligase: E4T21_07180.
  UDP-N-acetylmuramoyl-L-alanyl-D-glutamyl-6-carboxy-L-lysyl-D-alanyl-D-alanine <=> Undecaprenyl-diphospho-N-acetylmuramoyl-L-alanyl-D-glutamyl-meso-2,6-diaminopimeloyl-D-alanyl-D-alanine. UDP-N-acetylmuramoyl-L-alanyl-D-glutamyl-6-carboxy-L-lysyl-D-alanyl-D-alanine + di-trans,poly-cis-Undecaprenyl phosphate <=> UMP + Undecaprenyl-diphospho-N-acetylmuramoyl-L-alanyl-D-glutamyl-meso-2,6-diaminopimeloyl-D-alanyl-D-alanine (R05630, EC 2.7.8.13). Catalysed by phospho-N-acetylmuramoyl-pentapeptide-transferase: E4T21_07185.
  Undecaprenyl-diphospho-N-acetylmuramoyl-L-alanyl-D-glutamyl-meso-2,6-diaminopimeloyl-D-alanyl-D-alanine <=> Undecaprenyl-diphospho-N-acetylmuramoyl-(N-acetylglucosamine)-L-alanyl-D-glutamyl-meso-2,6-diaminopimeloyl-D-alanyl-D-alanine. Undecaprenyl-diphospho-N-acetylmuramoyl-L-alanyl-D-glutamyl-meso-2,6-diaminopimeloyl-D-alanyl-D-alanine + UDP-N-acetyl-alpha-D-glucosamine <=> Undecaprenyl-diphospho-N-acetylmuramoyl-(N-acetylglucosamine)-L-alanyl-D-glutamyl-meso-2,6-diaminopimeloyl-D-alanyl-D-alanine + UDP (R05032, EC 2.4.1.227). Catalysed by UDP-N-acetylglucosamine--N-acetylmuramyl-(pentapeptide) pyrophosphoryl-undecaprenol N-acetylglucosamine transferase: murG (E4T21_07200).
  UDP-glucose <=> D-Glucose 1-phosphate. UDP-glucose + H2O <=> UMP + D-Glucose 1-phosphate (R00287, EC 3.6.1.9). Catalysed by nucleoside triphosphate diphosphatase: mazG.
  Sucrose <=> D-Glucose + D-Fructose. Sucrose + H2O <=> D-Fructose + D-Glucose (R00801, EC 3.2.1.20, 3.2.1.26). Catalysed by alpha-glucosidase: E4T21_15485; beta-fructofuranosidase: E4T21_03745.
  D-Glucuronolactone <=> D-Glucarate. D-Glucuronolactone + NAD+ + 2 H2O <=> D-Glucarate + NADH + H+ (R02957, EC 1.2.1.3). Catalysed by aldehyde dehydrogenase (NAD+): E4T21_05150, E4T21_17460.
  D-Glucarate <=> 5-Dehydro-4-deoxy-D-glucarate. D-Glucarate <=> 5-Dehydro-4-deoxy-D-glucarate + H2O (R02752, EC 4.2.1.40). Catalysed by glucarate dehydratase: gudD (E4T21_04965).
  5-Dehydro-4-deoxy-D-glucarate <=> 2,5-Dioxopentanoate. 5-Dehydro-4-deoxy-D-glucarate <=> 2,5-Dioxopentanoate + H2O + CO2 (R02279, EC 4.2.1.41). Catalysed by 5-dehydro-4-deoxyglucarate dehydratase: kdgD (E4T21_04940).
  D-Glucarate <=> 2-Dehydro-3-deoxy-D-glucarate. D-Glucarate <=> 2-Dehydro-3-deoxy-D-glucarate + H2O (R08056, EC 4.2.1.40). Catalysed by glucarate dehydratase: gudD.
  L-Gulonate <=> D-Fructuronate. L-Gulonate + NAD+ <=> D-Fructuronate + NADH + H+ (R10848, EC 1.1.1.380). Catalysed by L-gulonate 5-dehydrogenase: E4T21_15445.
  3-Dehydro-L-gulonate <=> (4R,5S)-4,5,6-Trihydroxy-2,3-dioxohexanoate. 3-Dehydro-L-gulonate + NAD+ <=> (4R,5S)-4,5,6-Trihydroxy-2,3-dioxohexanoate + NADH + H+ (R02637, EC 1.1.1.130). Catalysed by 3-dehydro-L-gulonate 2-dehydrogenase: yiaK (E4T21_20090).
  L-Lyxonate <=> 2-Dehydro-3-deoxy-L-arabinonate. L-Lyxonate <=> 2-Dehydro-3-deoxy-L-arabinonate + H2O (R12761, EC 4.2.1.176). Catalysed by L-lyxonate dehydratase: E4T21_13295.
  3-Dehydro-L-gulonate <=> (4R,5S)-4,5,6-Trihydroxy-2,3-dioxohexanoate. 3-Dehydro-L-gulonate + NADP+ <=> (4R,5S)-4,5,6-Trihydroxy-2,3-dioxohexanoate + NADPH + H+ (R02639, EC 1.1.1.130). Catalysed by 3-dehydro-L-gulonate 2-dehydrogenase: yiaK.
  L-Arabinonate <=> 2-Dehydro-3-deoxy-L-arabinonate. L-Arabinonate <=> 2-Dehydro-3-deoxy-L-arabinonate + H2O (R02522, EC 4.2.1.25). Catalysed by L-arabonate dehydrase: E4T21_11120.
  O-Succinyl-L-homoserine <=> L-Homocysteine. O-Succinyl-L-homoserine + Hydrogen sulfide <=> L-Homocysteine + Succinate (R01288, EC 2.5.1.-). Catalysed by O-succinylhomoserine sulfhydrylase: E4T21_08395.
  Toluate <=> cis-1,2-Dihydroxy-4-methylcyclohexa-3,5-diene-1-carboxylate. Toluate + Oxygen + NADPH + H+ <=> cis-1,2-Dihydroxy-4-methylcyclohexa-3,5-diene-1-carboxylate + NADP+ (R05291, EC 1.14.12.-). Catalysed by benzoate/toluate 1,2-dioxygenase subunit alpha: E4T21_01735; benzoate/toluate 1,2-dioxygenase subunit beta: benB; benzoate/toluate 1,2-dioxygenase reductase component: E4T21_01745.
  Indole-3-acetaldehyde <=> Indole-3-acetate. Indole-3-acetaldehyde + NAD+ + H2O <=> Indole-3-acetate + NADH + H+ (R02678, EC 1.2.1.3). Catalysed by aldehyde dehydrogenase (NAD+): E4T21_05150, E4T21_17460.
  (Indol-3-yl)acetamide <=> Indole-3-acetate. (Indol-3-yl)acetamide + H2O <=> Indole-3-acetate + Ammonia (R03096, EC 3.5.1.4). Catalysed by amidase: E4T21_07655, E4T21_18330.
  3-Hydroxyanthranilate <=> Cinnavalininate. 2 3-Hydroxyanthranilate + 4 Oxygen <=> Cinnavalininate + 2 Superoxide + 2 Hydrogen peroxide + 2 H+ (R02670, EC 1.11.1.21). Catalysed by catalase-peroxidase: katG.
  Nicotinate D-ribonucleotide <=> Deamino-NAD+. Deamino-NAD+ + H2O <=> AMP + Nicotinate D-ribonucleotide (R03004, EC 3.6.1.22, 3.6.1.9). Catalysed by NAD+ diphosphatase: nudC (E4T21_08995); nucleoside triphosphate diphosphatase: mazG.
  Nicotinate D-ribonucleotide <=> Nicotinate D-ribonucleoside. Nicotinate D-ribonucleotide + H2O <=> Nicotinate D-ribonucleoside + Orthophosphate (R03346, EC 3.1.3.5). Catalysed by 5'/3'-nucleotidase: surE.
  Nicotinate D-ribonucleoside <=> Nicotinate. Nicotinate D-ribonucleoside + Orthophosphate <=> Nicotinate + alpha-D-Ribose 1-phosphate + H+ (R02295, EC 2.4.2.1). Catalysed by purine-nucleoside phosphorylase: deoD.
  NAD+ <=> NADP+. ATP + NAD+ <=> ADP + NADP+ (R00104, EC 2.7.1.23). Catalysed by NAD+ kinase: E4T21_12845.
  NAD+ <=> NADP+. NADPH + NAD+ <=> NADP+ + NADH (R00112, EC 1.6.1.1). Catalysed by NAD(P) transhydrogenase: sthA (E4T21_08115).
  NAD+ <=> NADP+. NADPH + NAD+ + H+ <=> NADP+ + NADH + H+ (R13176, EC 7.1.1.1). Catalysed by proton-translocating NAD(P)+ transhydrogenase subunit alpha: E4T21_04910; proton-translocating NAD(P)+ transhydrogenase subunit beta: E4T21_04915.
  dGDP <=> dGTP. dGTP + Pyruvate <=> dGDP + Phosphoenolpyruvate (R01858, EC 2.7.1.40). Catalysed by pyruvate kinase: pyk.
  dGDP <=> dGMP. ATP + dGMP <=> ADP + dGDP (R02090, EC 2.7.4.8). Catalysed by guanylate kinase: gmk.
  dCDP <=> dCMP. ATP + dCMP <=> ADP + dCDP (R01665, EC 2.7.4.25). Catalysed by CMP/dCMP kinase: cmk.
  Links Enzyme N6-(lipoyl)lysine + 4-Methyl-2-oxopentanoate and [Dihydrolipoyllysine-residue (2-methylpropanoyl)transferase] S-(3-methylbutanoyl)dihydrolipoyllysine. 4-Methyl-2-oxopentanoate + Enzyme N6-(lipoyl)lysine <=> [Dihydrolipoyllysine-residue (2-methylpropanoyl)transferase] S-(3-methylbutanoyl)dihydrolipoyllysine + CO2 (R01702, EC 1.2.4.4). Catalysed by 2-oxoisovalerate dehydrogenase E1 component subunit alpha: E4T21_08895; 2-oxoisovalerate dehydrogenase E1 component subunit beta: E4T21_08900.
  2-(alpha-D-Mannosyl)-3-phosphoglycerate <=> 2-O-(alpha-D-Mannosyl)-D-glycerate. 2-(alpha-D-Mannosyl)-3-phosphoglycerate + H2O <=> 2-O-(alpha-D-Mannosyl)-D-glycerate + Orthophosphate (R05790, EC 3.1.3.70). Catalysed by mannosyl-3-phosphoglycerate phosphatase: E4T21_04220.
  L-Alanine <=> Pyruvate. L-Alanine + NAD+ + H2O <=> Pyruvate + Ammonia + NADH + H+ (R00396, EC 1.4.1.1). Catalysed by alanine dehydrogenase: ald (E4T21_02860).
  L-Alanine <=> L-Aspartate. L-Aspartate <=> L-Alanine + CO2 (R00397, EC 4.1.1.12). Catalysed by aspartate 4-decarboxylase: E4T21_10470.
  L-Alanine <=> D-Alanine (R00401, EC 5.1.1.1). Catalysed by alanine racemase: alr (E4T21_04150).
  (1R,6S)-1,6-Dihydroxycyclohexa-2,4-diene-1-carboxylate <=> Benzoate. Benzoate + NADPH + H+ + Oxygen <=> (1R,6S)-1,6-Dihydroxycyclohexa-2,4-diene-1-carboxylate + NADP+ (R05622, EC 1.14.12.10). Catalysed by benzoate/toluate 1,2-dioxygenase subunit alpha: E4T21_01735; benzoate/toluate 1,2-dioxygenase subunit beta: benB; benzoate/toluate 1,2-dioxygenase reductase component: E4T21_01745.
  Formate <=> CO2. Formate + NAD+ <=> H+ + CO2 + NADH (R00519, EC 1.17.1.9). Catalysed by formate dehydrogenase major subunit: fdhF (E4T21_03765), E4T21_09390, fdhF (E4T21_12740); formate dehydrogenase iron-sulfur subunit: E4T21_09385, E4T21_12745; formate dehydrogenase subunit gamma: E4T21_09380, E4T21_12750; formate dehydrogenase beta subunit: E4T21_03760.
  L-Citrulline <=> L-Arginine. L-Arginine + H2O <=> L-Citrulline + Ammonia (R00552, EC 3.5.3.6). Catalysed by arginine deiminase: arcA (E4T21_00920).
  4-Guanidinobutanamide <=> 4-Guanidinobutanoate. 4-Guanidinobutanamide + H2O <=> 4-Guanidinobutanoate + Ammonia (R03180, EC 3.5.1.4). Catalysed by amidase: E4T21_07655, E4T21_18330.
  4-Guanidinobutanoate <=> 4-Aminobutanoate. 4-Guanidinobutanoate + H2O <=> 4-Aminobutanoate + Urea (R01990, EC 3.5.3.7). Catalysed by guanidinobutyrase: speB (E4T21_02275).
  L-Arginine <=> D-Arginine (R00567, EC 5.1.1.10). Catalysed by amino-acid racemase: E4T21_13475; amino-acid racemase: alr.
  4-Guanidinobutanal <=> 4-Guanidinobutanoate. 4-Guanidinobutanal + NAD+ + H2O <=> 4-Guanidinobutanoate + NADH + H+ (R03177, EC 1.2.1.54). Catalysed by 4-guanidinobutyraldehyde dehydrogenase / NAD-dependent aldehyde dehydrogenase: E4T21_11505.
  L-Arginine <=> 5-Guanidino-2-oxopentanoate. L-Arginine + Pyruvate <=> 5-Guanidino-2-oxopentanoate + L-Alanine (R08197, EC 2.6.1.84). Catalysed by arginine:pyruvate transaminase: E4T21_14365.
  Indole <=> L-Tryptophan. L-Serine + Indole <=> L-Tryptophan + H2O (R00674, EC 4.2.1.20). Catalysed by tryptophan synthase alpha chain: E4T21_13920; tryptophan synthase beta chain: trpB.
  Pyridoxal phosphate <=> Pyridoxamine phosphate. Pyridoxamine phosphate + H2O + Oxygen <=> Pyridoxal phosphate + Ammonia + Hydrogen peroxide (R00277, EC 1.4.3.5). Catalysed by pyridoxamine 5'-phosphate oxidase: pdxH.
  D-Gluconic acid <=> D-Glucono-1,5-lactone. D-Glucono-1,5-lactone + H2O <=> D-Gluconic acid (R01519, EC 3.1.1.17). Catalysed by gluconolactonase: E4T21_04975, E4T21_15925.
  D-Glucono-1,5-lactone <=> D-Glucose. D-Glucose + Quinone <=> D-Glucono-1,5-lactone + Hydroquinone (R00305, EC 1.1.5.9). Catalysed by glucose dehydrogenase: E4T21_14805.
  D-Glucono-1,5-lactone <=> D-Glucose. D-Glucose + Ubiquinone <=> D-Glucono-1,5-lactone + Ubiquinol (R06620, EC 1.1.5.2). Catalysed by quinoprotein glucose dehydrogenase: E4T21_12460, E4T21_18240.
  D-Gluconic acid <=> 6-Phospho-D-gluconate. ATP + D-Gluconic acid <=> ADP + 6-Phospho-D-gluconate (R01737, EC 2.7.1.12). Catalysed by gluconokinase: E4T21_13140.
  2-Dehydro-3-deoxy-D-gluconate <=> (4S)-4,6-Dihydroxy-2,5-dioxohexanoate. 2-Dehydro-3-deoxy-D-gluconate + NAD+ <=> (4S)-4,6-Dihydroxy-2,5-dioxohexanoate + NADH + H+ (R01542, EC 1.1.1.127). Catalysed by 2-dehydro-3-deoxy-D-gluconate 5-dehydrogenase: E4T21_09535.
  O-Phospho-L-serine <=> L-Cysteine. O-Phospho-L-serine + Hydrogen sulfide <=> L-Cysteine + Orthophosphate (R07274, EC 2.5.1.47). Catalysed by cysteine synthase: cysK, E4T21_21070.
  Thymine <=> Thymidine. Thymidine + Orthophosphate <=> Thymine + 2-Deoxy-D-ribose 1-phosphate (R01570, EC 2.4.2.4). Catalysed by thymidine phosphorylase: deoA (E4T21_13645).
  dTTP <=> dTMP. dTTP + H2O <=> dTMP + Diphosphate (R11323, EC 3.6.1.9, 3.6.1.-). Catalysed by nucleoside triphosphate diphosphatase: mazG; nucleoside triphosphate pyrophosphatase: maf.
  dTMP <=> Thymine. dTMP + H2O <=> Thymine + 2-Deoxy-D-ribose 1-phosphate (R12956, EC 3.2.2.10). Catalysed by pyrimidine/purine-5'-nucleotide nucleosidase: E4T21_10285.
  Thymidine <=> dTMP. dTMP + H2O <=> Thymidine + Orthophosphate (R01569, EC 3.1.3.5). Catalysed by 5'/3'-nucleotidase: surE.
  7,8-Diaminononanoate <=> 8-Amino-7-(carboxyamino)nonanoate. 7,8-Diaminononanoate + CO2 <=> 8-Amino-7-(carboxyamino)nonanoate (R12933, EC 6.3.3.3). Catalysed by dethiobiotin synthetase: bioD.
  3-Hydroxypimeloyl-CoA <=> 3-Oxopimeloyl-CoA. 3-Hydroxypimeloyl-CoA + NAD+ <=> 3-Oxopimeloyl-CoA + NADH + H+ (R05305, EC 1.1.1.35). Catalysed by 3-hydroxyacyl-CoA dehydrogenase / enoyl-CoA hydratase / 3-hydroxybutyryl-CoA epimerase / enoyl-CoA isomerase: fadB; 3-hydroxyacyl-CoA dehydrogenase: E4T21_12930.
  3-Oxopimeloyl-CoA <=> Glutaryl-CoA. 3-Oxopimeloyl-CoA + CoA <=> Glutaryl-CoA + Acetyl-CoA (R05586, EC 2.3.1.16). Catalysed by acetyl-CoA acyltransferase: fadA.
  Biotin <=> Biotinyl-5'-AMP. ATP + Biotin <=> Diphosphate + Biotinyl-5'-AMP (R01074, EC 6.3.4.15). Catalysed by BirA family transcriptional regulator, biotin operon repressor / biotin---[acetyl-CoA-carboxylase] ligase: E4T21_01765.
  Biotinyl-5'-AMP <=> Holo-[carboxylase]. Biotinyl-5'-AMP + Apo-[carboxylase] <=> AMP + Holo-[carboxylase] (R05145, EC 6.3.4.15). Catalysed by BirA family transcriptional regulator, biotin operon repressor / biotin---[acetyl-CoA-carboxylase] ligase: E4T21_01765.
  Naphthalene-1,2-diol <=> 1-Hydroxy-2-naphthoate. 1-Hydroxy-2-naphthoate + NADH + H+ + Oxygen <=> Naphthalene-1,2-diol + CO2 + NAD+ + H2O (R05632, EC 1.14.13.1). Catalysed by salicylate hydroxylase: salA (E4T21_16500).
  Salicylate <=> Catechol. Salicylate + Oxygen + NADH + H+ <=> Catechol + CO2 + NAD+ + H2O (R00818, EC 1.14.13.1). Catalysed by salicylate hydroxylase: salA.
  (S)-Allantoin <=> (R)(-)-Allantoin (R03925, EC 5.1.99.3). Catalysed by allantoin racemase: E4T21_15720, E4T21_15750.
  Allantoate <=> (S)-Ureidoglycine. Allantoate + H2O <=> (S)-Ureidoglycine + Ammonia + CO2 (R02423, EC 3.5.3.9). Catalysed by allantoate deiminase: E4T21_02295.
  (S)-Ureidoglycine <=> (S)-Ureidoglycolate. (S)-Ureidoglycine + H2O <=> (S)-Ureidoglycolate + Ammonia (R05554, EC 3.5.3.26). Catalysed by (S)-ureidoglycine aminohydrolase: E4T21_15730.
  (S)-Ureidoglycolate <=> Urea. (S)-Ureidoglycolate <=> Glyoxylate + Urea (R00776, EC 4.3.2.3). Catalysed by ureidoglycolate lyase: E4T21_15735.
  Urea <=> Urea-1-carboxylate. ATP + Urea + HCO3- <=> ADP + Orthophosphate + Urea-1-carboxylate (R00774, EC 6.3.4.6). Catalysed by urea/guanidine carboxylase: E4T21_06820.
  Urea <=> HCO3-. Urea + 2 H2O <=> HCO3- + 2 Ammonia (R13420, EC 3.5.1.5). Catalysed by urease subunit alpha: ureC (E4T21_08620); urease subunit beta: E4T21_08615; urease subunit gamma: ureA (E4T21_08610).
  HCO3- <=> CO2. HCO3- + H+ <=> CO2 + H2O (R10092, EC 4.2.1.1). Catalysed by carbonic anhydrase: can (E4T21_09865), E4T21_18420; carbonic anhydrase: E4T21_10610.
  Maltose <=> D-Glucose. Maltose + H2O <=> 2 D-Glucose (R00028, EC 3.2.1.20). Catalysed by alpha-glucosidase: E4T21_15485.
  Tetrahydrobiopterin <=> 4a-Hydroxytetrahydrobiopterin. L-Phenylalanine + Tetrahydrobiopterin + Oxygen <=> L-Tyrosine + 4a-Hydroxytetrahydrobiopterin (R07211, EC 1.14.16.1). Catalysed by phenylalanine-4-hydroxylase: E4T21_08475.
  4a-Hydroxytetrahydrobiopterin <=> Dihydrobiopterin. 4a-Hydroxytetrahydrobiopterin <=> Dihydrobiopterin + H2O (R04734, EC 4.2.1.96). Catalysed by 4a-hydroxytetrahydrobiopterin dehydratase: E4T21_08470.
  Tetrahydrobiopterin <=> 7,8-Dihydrobiopterin. Tetrahydrobiopterin + NADP+ <=> 7,8-Dihydrobiopterin + NADPH + H+ (R11765, EC 1.5.1.3). Catalysed by dihydrofolate reductase: E4T21_04405.
  O-Acetyl-L-serine <=> S-Sulfo-L-cysteine. O-Acetyl-L-serine + Thiosulfate <=> S-Sulfo-L-cysteine + Acetate (R03132, EC 2.5.1.144). Catalysed by S-sulfo-L-cysteine synthase (O-acetyl-L-serine-dependent): cysM (E4T21_07570).
  L-2,4-Diaminobutanoate <=> 1,3-Diaminopropane. L-2,4-Diaminobutanoate <=> 1,3-Diaminopropane + CO2 (R07650, EC 4.1.1.86). Catalysed by L-2,4-diaminobutyrate decarboxylase: E4T21_15000.
  Reduced FMN <=> Dimethylbenzimidazole. Reduced FMN + Oxygen <=> Dimethylbenzimidazole + D-Erythrose 4-phosphate + H2O (R09083, EC 1.13.11.79). Catalysed by 5,6-dimethylbenzimidazole synthase: bluB (E4T21_09050).
  Reduced FMN <=> Prenylated FMNH2. Dimethylallyl phosphate + Reduced FMN <=> Prenylated FMNH2 + Orthophosphate (R11225, EC 2.5.1.129). Catalysed by flavin prenyltransferase: E4T21_07955.
  Formaldehyde <=> Formate. Formaldehyde + NAD+ + H2O <=> Formate + NADH + H+ (R00604, EC 1.2.1.46). Catalysed by glutathione-independent formaldehyde dehydrogenase: fdhA (E4T21_03755).
  S-(Hydroxymethyl)glutathione <=> S-Formylglutathione. S-(Hydroxymethyl)glutathione + NAD+ <=> S-Formylglutathione + NADH + H+ (R06983, EC 1.1.1.284). Catalysed by S-(hydroxymethyl)glutathione dehydrogenase / alcohol dehydrogenase: E4T21_03690, E4T21_12395.
  S-Formylglutathione <=> Formate. S-Formylglutathione + H2O <=> Formate + Glutathione (R00527, EC 3.1.2.12). Catalysed by S-formylglutathione hydrolase: fghA (E4T21_03695).
  D-Galacturonate <=> D-Galactaro-1,5-lactone. D-Galacturonate + NAD+ <=> D-Galactaro-1,5-lactone + NADH + H+ (R10841, EC 1.1.1.203). Catalysed by uronate dehydrogenase: E4T21_09825.
  Molybdoenzyme molybdenum cofactor <=> Guanylyl molybdenum cofactor. Molybdoenzyme molybdenum cofactor + GTP <=> Guanylyl molybdenum cofactor + Diphosphate (R11581, EC 2.7.7.77). Catalysed by molybdenum cofactor guanylyltransferase: mobA (E4T21_11380).
  Molybdoenzyme molybdenum cofactor <=> Cytidylyl molybdenum cofactor. Molybdoenzyme molybdenum cofactor + CTP <=> Cytidylyl molybdenum cofactor + Diphosphate (R11582, EC 2.7.7.76). Catalysed by molybdenum cofactor cytidylyltransferase: E4T21_06675.
  5-Oxoproline <=> L-Glutamate. ATP + 5-Oxoproline + 2 H2O <=> ADP + Orthophosphate + L-Glutamate (R00251, EC 3.5.2.9). Catalysed by 5-oxoprolinase (ATP-hydrolysing) subunit A: E4T21_06200, E4T21_06805, E4T21_15145.
  Propanoate <=> Propanoyl-CoA. ATP + Propanoate + CoA <=> ADP + Orthophosphate + Propanoyl-CoA (R00920, EC 6.2.1.13). Catalysed by acetate---CoA ligase (ADP-forming): E4T21_12925.
  Propanoate <=> Propanoyl-CoA. ATP + Propanoate + CoA <=> AMP + Diphosphate + Propanoyl-CoA (R00925, EC 6.2.1.1). Catalysed by acetyl-CoA synthetase: E4T21_06940, acs.
  Propanoate <=> Propanoyl phosphate. ATP + Propanoate <=> ADP + Propanoyl phosphate (R01353, EC 2.7.2.1). Catalysed by acetate kinase: E4T21_13555.
  D-Tagatose 6-phosphate <=> D-Tagatose 1,6-bisphosphate. D-Tagatose 6-phosphate + ATP <=> D-Tagatose 1,6-bisphosphate + ADP (R03236, EC 2.7.1.11). Catalysed by ATP-dependent phosphofructokinase / diphosphate-dependent phosphofructokinase: E4T21_07945.
  myo-Inositol 4-phosphate <=> myo-Inositol. myo-Inositol 4-phosphate + H2O <=> myo-Inositol + Orthophosphate (R01186, EC 3.1.3.25). Catalysed by myo-inositol-1(or 4)-monophosphatase: E4T21_17775.
  Agmatine <=> N-Carbamoylputrescine. Agmatine + H2O <=> N-Carbamoylputrescine + Ammonia (R01416, EC 3.5.3.12). Catalysed by agmatine deiminase: aguA (E4T21_18305).
  N-Carbamoylputrescine <=> Putrescine. N-Carbamoylputrescine + H2O <=> Putrescine + CO2 + Ammonia (R01152, EC 3.5.1.53). Catalysed by N-carbamoylputrescine amidase: E4T21_07260.
  4-Aminobutyraldehyde <=> 4-Aminobutanoate. 4-Aminobutyraldehyde + NADP+ + H2O <=> 4-Aminobutanoate + NADPH + H+ (R01986, EC 1.2.1.3). Catalysed by aldehyde dehydrogenase (NAD+): E4T21_05150, E4T21_17460.
  4-Aminobutyraldehyde <=> 4-Aminobutanoate. 4-Aminobutyraldehyde + NAD+ + H2O <=> 4-Aminobutanoate + NADH + H+ (R02549, EC 1.2.1.3, 1.2.1.-). Catalysed by aldehyde dehydrogenase (NAD+): E4T21_05150, E4T21_17460; 4-guanidinobutyraldehyde dehydrogenase / NAD-dependent aldehyde dehydrogenase: E4T21_11505.
  Putrescine <=> 4-Aminobutyraldehyde. Putrescine + Pyruvate <=> 4-Aminobutyraldehyde + L-Alanine (R08714, EC 2.6.1.113). Catalysed by putrescine---pyruvate transaminase: E4T21_11510.
  Carboxyspermidine <=> Spermidine. Carboxyspermidine <=> Spermidine + CO2 (R09081, EC 4.1.1.96). Catalysed by carboxynorspermidine decarboxylase: nspC.
  Agmatine <=> N1-[(S)-3-amino-3-carboxypropyl]agmatine. N1-[(S)-3-amino-3-carboxypropyl]agmatine + NADP+ + H2O <=> Agmatine + L-Aspartate 4-semialdehyde + NADPH + H+ (R13291, EC 1.5.1.55). Catalysed by carboxyaminopropylagmatine dehydrogenase: E4T21_19305.
  N1-[(S)-3-amino-3-carboxypropyl]agmatine <=> N1-(3-Aminopropyl)agmatine. N1-[(S)-3-amino-3-carboxypropyl]agmatine <=> N1-(3-Aminopropyl)agmatine + CO2 (R13284, EC 4.1.1.127). Catalysed by carboxyaminopropylagmatine decarboxylase: nspC.
  3,4-Dihydroxymandelaldehyde <=> 3,4-Dihydroxyphenylethyleneglycol. 3,4-Dihydroxyphenylethyleneglycol + NAD+ <=> 3,4-Dihydroxymandelaldehyde + NADH + H+ (R04880, EC 1.1.1.1). Catalysed by S-(hydroxymethyl)glutathione dehydrogenase / alcohol dehydrogenase: E4T21_03690, E4T21_12395; alcohol dehydrogenase, propanol-preferring: adhP.
  L-Glutamate 5-semialdehyde <=> L-Glutamate. L-Glutamate 5-semialdehyde + NAD+ + H2O <=> L-Glutamate + NADH + H+ (R00245, EC 1.2.1.88). Catalysed by RHH-type transcriptional regulator, proline utilization regulon repressor / proline dehydrogenase / delta 1-pyrroline-5-carboxylate dehydrogenase: putA.
  3'-Phosphoadenylyl sulfate <=> Adenylyl sulfate. 3'-Phosphoadenylyl sulfate + H2O <=> Adenylyl sulfate + Orthophosphate (R00508, EC 3.1.3.7). Catalysed by 3'(2'), 5'-bisphosphate nucleotidase: cysQ (E4T21_01060).
  D-Galactose <=> D-Galactono-1,4-lactone. D-Galactose + NAD+ <=> D-Galactono-1,4-lactone + NADH + H+ (R01094, EC 1.1.1.48). Catalysed by D-galactose 1-dehydrogenase: E4T21_11110.
  D-Galactose <=> D-Galactono-1,4-lactone. D-Galactose + NADP+ <=> D-Galactono-1,4-lactone + NADPH + H+ (R01097, EC 1.1.1.48). Catalysed by D-galactose 1-dehydrogenase: E4T21_11110.
  UDP-L-arabinose <=> UDP-L-arabinofuranose (R09009, EC 5.4.99.9). Catalysed by UDP-galactopyranose mutase: glf.
  Raffinose <=> Melibiose. Raffinose + H2O <=> Melibiose + D-Fructose (R02410, EC 3.2.1.26). Catalysed by beta-fructofuranosidase: E4T21_03745.
  Stachyose <=> D-Gal alpha 1->6D-Gal alpha 1->6D-Glucose. Stachyose + H2O <=> D-Gal alpha 1->6D-Gal alpha 1->6D-Glucose + D-Fructose (R03635, EC 3.2.1.26). Catalysed by beta-fructofuranosidase: E4T21_03745.
  sn-Glycerol 3-phosphate <=> Glycerone phosphate. sn-Glycerol 3-phosphate + NAD+ <=> Glycerone phosphate + NADH + H+ (R00842, EC 1.1.1.94). Catalysed by glycerol-3-phosphate dehydrogenase (NAD(P)+): E4T21_04920.
  sn-Glycerol 3-phosphate <=> Glycerone phosphate. sn-Glycerol 3-phosphate + NADP+ <=> Glycerone phosphate + NADPH + H+ (R00844, EC 1.1.1.94). Catalysed by glycerol-3-phosphate dehydrogenase (NAD(P)+): E4T21_04920.
  sn-Glycerol 3-phosphate <=> Glycerol. ATP + Glycerol <=> ADP + sn-Glycerol 3-phosphate (R00847, EC 2.7.1.30). Catalysed by glycerol kinase: glpK (E4T21_05025), glpK (E4T21_11495).
  1,2-Diacyl-sn-glycerol <=> Phosphatidate. ATP + 1,2-Diacyl-sn-glycerol <=> ADP + Phosphatidate (R02240, EC 2.7.1.107). Catalysed by diacylglycerol kinase (ATP): E4T21_01675.
  N-Acetyl-D-glucosamine 6-phosphate <=> D-Glucosamine 6-phosphate. N-Acetyl-D-glucosamine 6-phosphate + H2O <=> D-Glucosamine 6-phosphate + Acetate (R02059, EC 3.5.1.25). Catalysed by N-acetylglucosamine-6-phosphate deacetylase: E4T21_05645.
  Ethanolamine <=> Acetaldehyde. Ethanolamine <=> Acetaldehyde + Ammonia (R00749, EC 4.3.1.7). Catalysed by ethanolamine ammonia-lyase large subunit: E4T21_18125; ethanolamine ammonia-lyase small subunit: eutC (E4T21_18130).
  CDP-diacylglycerol <=> Phosphatidylglycerophosphate. CDP-diacylglycerol + sn-Glycerol 3-phosphate <=> CMP + Phosphatidylglycerophosphate (R01801, EC 2.7.8.5). Catalysed by CDP-diacylglycerol---glycerol-3-phosphate 3-phosphatidyltransferase: pgsA (E4T21_11250).
  Phosphatidylglycerophosphate <=> Phosphatidylglycerol. Phosphatidylglycerophosphate + H2O <=> Phosphatidylglycerol + Orthophosphate (R02029, EC 3.1.3.27). Catalysed by phosphatidylglycerophosphatase A: E4T21_04270, E4T21_14675.
  Cardiolipin <=> Phosphatidylglycerol. 2 Phosphatidylglycerol <=> Cardiolipin + Glycerol (R07390, EC 2.7.8.-). Catalysed by cardiolipin synthase A/B: cls (E4T21_10130).
  Cardiolipin <=> Phosphatidylglycerol. Phosphatidylglycerol + Phosphatidylethanolamine <=> Cardiolipin + Ethanolamine (R11062, EC 2.7.8.-). Catalysed by cardiolipin synthase C: E4T21_13805.
  D-Glucose 6-phosphate <=> D-Glucose. ATP + D-Glucose <=> ADP + D-Glucose 6-phosphate (R00299, EC 2.7.1.2). Catalysed by glucokinase: glk.
  D-Glucose 6-phosphate <=> D-Fructose 6-phosphate (R00771, EC 5.3.1.9). Catalysed by glucose-6-phosphate isomerase: pgi.
  Glutathione <=> Cys-Gly. Glutathione + H2O <=> Cys-Gly + L-Glutamate (R00494, EC 3.4.19.13). Catalysed by gamma-glutamyltranspeptidase / glutathione hydrolase: E4T21_06530, ggt (E4T21_10815).
  Cys-Gly <=> Glycine + L-Cysteine. Cys-Gly + H2O <=> L-Cysteine + Glycine (R00899, EC 3.4.11.1, 3.4.11.2, 3.4.13.-). Catalysed by leucyl aminopeptidase: E4T21_18025; aminopeptidase N: pepN (E4T21_13985); dipeptidase D: E4T21_01555.
  Glutathione <=> (5-L-Glutamyl)-L-amino acid. Glutathione + L-Amino acid <=> Cys-Gly + (5-L-Glutamyl)-L-amino acid (R01262, EC 2.3.2.2). Catalysed by gamma-glutamyltranspeptidase / glutathione hydrolase: E4T21_06530, ggt.
  Glutathione <=> R-S-Glutathione. RX + Glutathione <=> Halide + R-S-Glutathione (R03522, EC 2.5.1.18). Catalysed by glutathione S-transferase: E4T21_00710, E4T21_09130, gstA (E4T21_09225), E4T21_12795, E4T21_14830, E4T21_16770, E4T21_18245, E4T21_18475, E4T21_20330.
  R-S-Glutathione <=> R-S-Cysteinylglycine. R-S-Glutathione + H2O <=> R-S-Cysteinylglycine + L-Glutamate (R03916, EC 2.3.2.2). Catalysed by gamma-glutamyltranspeptidase / glutathione hydrolase: E4T21_06530, ggt.
  R-S-Cysteinylglycine <=> S-Substituted L-cysteine. R-S-Cysteinylglycine + H2O <=> S-Substituted L-cysteine + Glycine (R04951, EC 3.4.11.1, 3.4.11.2, 3.4.13.-). Catalysed by leucyl aminopeptidase: E4T21_18025; aminopeptidase N: pepN; dipeptidase D: E4T21_01555.
  Glutathione disulfide <=> Glutathione. 2 Glutathione + NADP+ <=> Glutathione disulfide + NADPH + H+ (R00115, EC 1.8.1.7). Catalysed by glutathione reductase (NADPH): gorA (E4T21_09860).
  Glutathione disulfide <=> Glutathione. Hydrogen peroxide + 2 Glutathione <=> Glutathione disulfide + 2 H2O (R00274, EC 1.11.1.9). Catalysed by glutathione peroxidase: E4T21_17690.
  Glutathione disulfide <=> Glutathione. 2 Glutathione + ROOH <=> Glutathione disulfide + H2O + ROH (R12578, EC 1.11.1.27). Catalysed by glutaredoxin/glutathione-dependent peroxiredoxin: E4T21_13795.
  (R)-2,3-Dihydroxypropane-1-sulfonate <=> (2R)-3-Sulfolactate. (R)-2,3-Dihydroxypropane-1-sulfonate + 2 NAD+ + H2O <=> (2R)-3-Sulfolactate + 2 NADH + 2 H+ (R09545, EC 1.1.1.308). Catalysed by sulfopropanediol 3-dehydrogenase: hisD (E4T21_06335).
  Nitroalkane <=> Nitrite. Ethylnitronate + Oxygen + Reduced FMN <=> Acetaldehyde + Nitrite + FMN + H2O (R00025, EC 1.13.12.16). Catalysed by nitronate monooxygenase: E4T21_14665, E4T21_18260.
  (R)-Malate <=> Pyruvate. (R)-Malate + NAD+ <=> Pyruvate + CO2 + NADH + H+ (R00215, EC 1.1.1.83). Catalysed by tartrate dehydrogenase/decarboxylase / D-malate dehydrogenase: E4T21_15910.
  4-Hydroxy-2-oxoglutarate <=> Glyoxylate. 4-Hydroxy-2-oxoglutarate <=> Pyruvate + Glyoxylate (R00470, EC 4.1.3.42). Catalysed by 2-dehydro-3-deoxyphosphogluconate aldolase / (4S)-4-hydroxy-2-oxoglutarate aldolase: E4T21_04000.
  ITP <=> IMP. ITP + H2O <=> IMP + Diphosphate (R00720, EC 3.6.1.66). Catalysed by XTP/dITP diphosphohydrolase: rdgB; nucleoside triphosphate diphosphatase: mazG.
  ITP <=> IDP. ATP + IDP <=> ADP + ITP (R00722, EC 2.7.4.6). Catalysed by nucleoside-diphosphate kinase: ndk.
  Ethanol <=> Acetaldehyde. Ethanol + NADP+ <=> Acetaldehyde + NADPH + H+ (R00746, EC 1.1.1.2). Catalysed by alcohol dehydrogenase (NADP+): E4T21_10800.
  Ethanol <=> Acetaldehyde. Ethanol + NAD+ <=> Acetaldehyde + NADH + H+ (R00754, EC 1.1.1.1). Catalysed by S-(hydroxymethyl)glutathione dehydrogenase / alcohol dehydrogenase: E4T21_03690, E4T21_12395; alcohol dehydrogenase, propanol-preferring: adhP.
  Mannitol <=> D-Fructose. Mannitol + NAD+ <=> D-Fructose + NADH + H+ (R00868, EC 1.1.1.67). Catalysed by mannitol 2-dehydrogenase: E4T21_18345.
  D-Ribose <=> D-Ribose 5-phosphate. ATP + D-Ribose <=> ADP + D-Ribose 5-phosphate (R01051, EC 2.7.1.15). Catalysed by ribokinase: E4T21_10100.
  ADP-ribose <=> D-Ribose 5-phosphate. ADP-ribose + H2O <=> AMP + D-Ribose 5-phosphate (R01054, EC 3.6.1.13, 3.6.1.-). Catalysed by ADP-ribose diphosphatase: E4T21_04730; ADP compounds hydrolase: nudE (E4T21_04310).
  Butanal <=> Butanoyl-CoA. Butanal + CoA + NAD+ <=> Butanoyl-CoA + NADH + H+ (R01172, EC 1.2.1.10). Catalysed by acetaldehyde dehydrogenase: E4T21_00780.
  2-Oxosuccinamate <=> Oxaloacetate. 2-Oxosuccinamate + H2O <=> Oxaloacetate + Ammonia (R00348, EC 3.5.1.3). Catalysed by omega-amidase: E4T21_08935.
  D-Xylose <=> D-Xylonolactone. D-Xylose + NAD+ <=> D-Xylonolactone + NADH + H+ (R01429, EC 1.1.1.175). Catalysed by D-xylose 1-dehydrogenase: E4T21_13260.
  D-Xylonate <=> 2-Dehydro-3-deoxy-D-xylonate. D-Xylonate <=> 2-Dehydro-3-deoxy-D-xylonate + H2O (R02429, EC 4.2.1.82). Catalysed by xylonate dehydratase: E4T21_11115.
